One subsystem of lane122s000603_bin.2.s (franciscozorrilla/soil_auxo), a genome-scale metabolic model of an organism or community that the file does not name: 8 reactions and 5 genes.
The model file names no subsystems; reactions are grouped by the subsystem or pathway that their identifiers have in BiGG, VMH, KEGG or MetaCyc, so a group may be only a fragment of its pathway.

reaction | equation | compartment | EC | gene rule | PMID
Aminobutyraldehyde dehydrogenase | 4-Aminobutanal + H2O + NAD+ → 4-Aminobutanoate + 2 H+ + NADH | cytosol | 1.2.1.-, 1.2.1.19, 1.2.1.3 | NODE_356_length_2702_cov_1_472381_1 | -
Carbamoyl-phosphate synthase (glutamine-hydrolysing) | 2 ATP + L-Glutamine + H2O + Bicarbonate → 2 ADP + Carbamoyl phosphate + L-Glutamate + 2 H+ + Phosphate | cytosol | 6.3.5.5 | NODE_23_length_17702_cov_2_748369_17 or NODE_6_length_25601_cov_2_522606_8 or (NODE_23_length_17702_cov_2_748369_17 and NODE_6_length_25601_cov_2_522606_8) | -
Ornithine transaminase | 2-Oxoglutarate + Ornithine ⇌ L-Glutamate 5-semialdehyde + L-Glutamate | cytosol | 2.6.1.13 | - | -
Succinate-semialdehyde dehydrogenase (NAD) | H2O + NAD+ + Succinic semialdehyde → 2 H+ + NADH + Succinate | cytosol | 1.2.1.16, 1.2.1.24 | NODE_356_length_2702_cov_1_472381_1 | -
Succinate-semialdehyde dehydrogenase (NADP) | H2O + NADP+ + Succinic semialdehyde → 2 H+ + NADPH + Succinate | cytosol | 1.2.1.16, 1.2.1.79 | NODE_356_length_2702_cov_1_472381_1 | -
1-pyrroline-5-carboxylate dehydrogenase | 1-Pyrroline-5-carboxylate + 2 H2O + NAD+ → L-Glutamate + H+ + NADH | cytosol | 1.2.1.88, 1.5.1.12 | NODE_239_length_5184_cov_2_277266_3 | -
Pyrroline-5-carboxylate reductase(nadh) | 1-Pyrroline-5-carboxylate + 2 H+ + NADH → NAD+ + L-Proline | cytosol | 1.5.1.2, 1.5.99.8 | NODE_265_length_4684_cov_2_796180_1 | -
Proline dehydrogenase | FAD + L-Proline → 1-Pyrroline-5-carboxylate + FADH2 + H+ | cytosol | 1.5.-.-, 1.5.99.8 | NODE_239_length_5184_cov_2_277266_3 | -

Subsystem: Arginine and proline metabolism